Pathway: Sulfur relay system - Saccharolobus solfataricus SARC-B
KEGG pathway ssol04122
Organism: Saccharolobus solfataricus SARC-B (Prokaryotes > Archaea > Thermoproteota > Saccharolobus)
Derived from the reference map by orthology, which does not show that the pathway is active here.
Class: Genetic Information Processing > Folding, sorting and degradation

Interactions and regulation (reference wiring, genes placed by orthology)
* SULB_0194 [moaX] binds SULB_1319 [moeB].
* SULB_0194 [moaX] activates SULB_0194 [moaX].

Genes
* SULB_2023: sulfurtransferase [K01011; EC 2.8.1.1, 2.8.1.2]
* SULB_2681: sulfurtransferase [K01011; EC 2.8.1.1, 2.8.1.2]
* moaA (SULB_1381): GTP 3',8-cyclase MoaA [K03639; EC 4.1.99.22]
* SULB_0194: MoaD family protein [K21142; EC 2.8.1.12]
* SULB_1319: HesA/MoeB/ThiF family protein [K21029; EC 2.7.7.80]
* moaC (SULB_1860): cyclic pyranopterin monophosphate synthase MoaC [K03637; EC 4.6.1.17]
* SULB_1038: molybdenum cofactor biosynthesis protein MoaB [K03638; EC 2.7.7.75]
* thiI (SULB_1352): tRNA 4-thiouridine(8) synthase ThiI [K03151; EC 2.8.1.4]
